Cardiolipin Biosynthesis CL(22:5(4Z,7Z,10Z,13Z,16Z)/18:0/22:5(4Z,7Z,10Z,13Z,16Z)/22:5(7Z,10Z,13Z,16Z,19Z)) (SMP0029875, PW030752)

Organism: Homo sapiens
Category: Metabolite Pathway / Metabolic

Description:
Cardiolipin (CL) is an important component of the inner mitochondrial membrane where it constitutes about 20% of the total lipid composition. It is essential for the optimal function of numerous enzymes that are involved in mitochondrial energy metabolism. (Wikipedia) Cardiolipin biosynthesis occurs mainly in the mitochondria, but there also exists an alternative synthesis route for CDP-diacylglycerol that takes place in the endoplasmic reticulum. This second route may supplement this pathway. All membrane-localized enzymes are coloured dark green in the image. First, dihydroxyacetone phosphate (or glycerone phosphate) from glycolysis is used by the cytosolic enzyme glycerol-3-phosphate dehydrogenase [NAD(+)] to synthesize sn-glycerol 3-phosphate. Second, the mitochondrial outer membrane enzyme glycerol-3-phosphate acyltransferase esterifies an acyl-group to the sn-1 position of sn-glycerol 3-phosphate to form 1-acyl-sn-glycerol 3-phosphate (lysophosphatidic acid or LPA). Third, the enzyme 1-acyl-sn-glycerol-3-phosphate acyltransferase converts LPA into phosphatidic acid (PA or 1,2-diacyl-sn-glycerol 3-phosphate) by esterifying an acyl-group to the sn-2 position of the glycerol backbone. PA is then transferred to the inner mitochondrial membrane to continue cardiolipin synthesis. Fourth, magnesium-dependent phosphatidate cytidylyltransferase catalyzes the conversion of PA into CDP-diacylglycerol. Fifth, CDP-diacylglycerol--glycerol-3-phosphate 3-phosphatidyltransferase synthesizes phosphatidylglycerophosphate (PGP). Sixth, phosphatidylglycerophosphatase and protein-tyrosine phosphatase dephosphorylates PGP to form phosphatidylglycerol (PG). Last, cardiolipin synthase catalyzes the synthesis of cardiolipin by transferring a phosphatidyl group from a second CDP-diacylglycerol to PG. It requires a divalent metal cation cofactor.

Proteins:
Phosphatidate cytidylyltransferase 2 (CDS2, O95674); Cardiolipin synthase (CRLS1, Q9UJA2); CDP-diacylglycerol--glycerol-3-phosphate 3-phosphatidyltransferase, mitochondrial (PGS1, Q32NB8); Glycerol-3-phosphate acyltransferase 1, mitochondrial (GPAM, Q9HCL2); Glycerol-3-phosphate dehydrogenase [NAD(+)], cytoplasmic (GPD1, P21695); Phosphatidylglycerophosphatase and protein-tyrosine phosphatase 1 (PTPMT1, Q8WUK0); 1-acyl-sn-glycerol-3-phosphate acyltransferase epsilon (AGPAT5, Q9NUQ2)

Metabolites:
CDP-DG(22:5(4Z,7Z,10Z,13Z,16Z)/18:0); CDP-DG(22:5(4Z,7Z,10Z,13Z,16Z)/22:5(7Z,10Z,13Z,16Z,19Z)); CL(22:5(4Z,7Z,10Z,13Z,16Z)/18:0/22:5(4Z,7Z,10Z,13Z,16Z)/22:5(7Z,10Z,13Z,16Z,19Z)); Coenzyme A; Cytidine monophosphate; Cytidine triphosphate; Dihydroxyacetone phosphate; Glycerol 3-phosphate; Hydrogen Ion; LPA(22:5(4Z,7Z,10Z,13Z,16Z)/0:0); NAD; NADH; Osbondoyl-CoA; PA(22:5(4Z,7Z,10Z,13Z,16Z)/18:0); PG(22:5(4Z,7Z,10Z,13Z,16Z)/18:0); PGP(22:5(4Z,7Z,10Z,13Z,16Z)/18:0); Phosphate; Pyrophosphate; Stearoyl-CoA; Water

Reactions:
1. NADH + Dihydroxyacetone phosphate + Hydrogen Ion => NAD + Glycerol 3-phosphate; catalysed by Glycerol-3-phosphate dehydrogenase [NAD(+)], cytoplasmic (GPD1)
2. Osbondoyl-CoA + Glycerol 3-phosphate => Coenzyme A + LPA(22:5(4Z,7Z,10Z,13Z,16Z)/0:0); catalysed by Glycerol-3-phosphate acyltransferase 1, mitochondrial (GPAM)
3. Stearoyl-CoA + LPA(22:5(4Z,7Z,10Z,13Z,16Z)/0:0) => Coenzyme A + PA(22:5(4Z,7Z,10Z,13Z,16Z)/18:0); catalysed by 1-acyl-sn-glycerol-3-phosphate acyltransferase epsilon (AGPAT5)
4. Cytidine triphosphate + PA(22:5(4Z,7Z,10Z,13Z,16Z)/18:0) => CDP-DG(22:5(4Z,7Z,10Z,13Z,16Z)/18:0) + Pyrophosphate; catalysed by Phosphatidate cytidylyltransferase 2 (CDS2); EC 2.7.7.41
5. CDP-DG(22:5(4Z,7Z,10Z,13Z,16Z)/18:0) + Glycerol 3-phosphate => Cytidine monophosphate + PGP(22:5(4Z,7Z,10Z,13Z,16Z)/18:0); catalysed by CDP-diacylglycerol--glycerol-3-phosphate 3-phosphatidyltransferase, mitochondrial (PGS1); EC 2.7.8.5
6. PGP(22:5(4Z,7Z,10Z,13Z,16Z)/18:0) + Water => PG(22:5(4Z,7Z,10Z,13Z,16Z)/18:0) + Phosphate; catalysed by Phosphatidylglycerophosphatase and protein-tyrosine phosphatase 1 (PTPMT1)
7. PG(22:5(4Z,7Z,10Z,13Z,16Z)/18:0) + CDP-DG(22:5(4Z,7Z,10Z,13Z,16Z)/22:5(7Z,10Z,13Z,16Z,19Z)) => Cytidine monophosphate + CL(22:5(4Z,7Z,10Z,13Z,16Z)/18:0/22:5(4Z,7Z,10Z,13Z,16Z)/22:5(7Z,10Z,13Z,16Z,19Z)); catalysed by Cardiolipin synthase (CRLS1)

Linked pathways:
Glycolysis via Dihydroxyacetone phosphate

References:
PMID 16678169, PMID 21173190, PMID 22409430, PMID 18238778, PMID 16460752, PMID 24549054, PMID 7772607, PMID 14702039, PMID 17974005